# Biosynthesis of secondary metabolites - Lentisphaera profundi (part 1 of 2)
KEGG pathway lpro01110
Organism: Lentisphaera profundi (Prokaryotes > Bacteria > Lentisphaerota > Lentisphaera)
Genes are placed on KEGG's reference pathway by orthology. The organism may not use every step.
Only part of this genome's gene assignments is listed here.
Class: Pathway map

[Valine/isoleucine biosynthesis, pyruvate => valine / 2-oxobutanoate => isoleucine (module M00019, complete in this genome)]
1. Pyruvate <=> (S)-2-Acetolactate. (S)-2-Acetolactate + CO2 <=> 2 Pyruvate (R00226, EC 2.2.1.6). Catalysed by acetolactate synthase I/II/III large subunit: ilvB (PQO03_19080); acetolactate synthase I/III small subunit: ilvN (PQO03_19075).
2. (S)-2-Acetolactate <=> 3-Hydroxy-3-methyl-2-oxobutanoic acid (R05071, EC 1.1.1.86). Catalysed by ketol-acid reductoisomerase: ilvC (PQO03_01795).
3. 3-Hydroxy-3-methyl-2-oxobutanoic acid <=> (R)-2,3-Dihydroxy-3-methylbutanoate. (R)-2,3-Dihydroxy-3-methylbutanoate + NADP+ <=> 3-Hydroxy-3-methyl-2-oxobutanoic acid + NADPH + H+ (R04440, EC 1.1.1.86). Catalysed by ketol-acid reductoisomerase: ilvC.
- Alternative to steps 2-3: (S)-2-Acetolactate => (R)-2,3-Dihydroxy-3-methylbutanoate. (R)-2,3-Dihydroxy-3-methylbutanoate + NADP+ <=> (S)-2-Acetolactate + NADPH + H+ (R04439, EC 1.1.1.86). Catalysed by ketol-acid reductoisomerase: ilvC.
4. (R)-2,3-Dihydroxy-3-methylbutanoate <=> 3-Methyl-2-oxobutanoic acid. (R)-2,3-Dihydroxy-3-methylbutanoate <=> 3-Methyl-2-oxobutanoic acid + H2O (R04441, EC 4.2.1.9). Catalysed by dihydroxy-acid dehydratase: ilvD (PQO03_07220).
5. 3-Methyl-2-oxobutanoic acid <=> L-Valine. L-Valine + 2-Oxoglutarate <=> 3-Methyl-2-oxobutanoic acid + L-Glutamate (R01214, EC 2.6.1.42). Catalysed by branched-chain amino acid aminotransferase: PQO03_02325.
6. New starting compound: 2-Oxobutanoate <=> (S)-2-Aceto-2-hydroxybutanoate. Pyruvate + 2-Oxobutanoate <=> (S)-2-Aceto-2-hydroxybutanoate + CO2 (R08648, EC 2.2.1.6). Catalysed by acetolactate synthase I/II/III large subunit: ilvB; acetolactate synthase I/III small subunit: ilvN.
7. (S)-2-Aceto-2-hydroxybutanoate <=> (R)-3-Hydroxy-3-methyl-2-oxopentanoate (R05069, EC 1.1.1.86). Catalysed by ketol-acid reductoisomerase: ilvC.
8. (R)-3-Hydroxy-3-methyl-2-oxopentanoate <=> (R)-2,3-Dihydroxy-3-methylpentanoate. (R)-2,3-Dihydroxy-3-methylpentanoate + NADP+ <=> (R)-3-Hydroxy-3-methyl-2-oxopentanoate + NADPH + H+ (R05068, EC 1.1.1.86). Catalysed by ketol-acid reductoisomerase: ilvC.
9. (R)-2,3-Dihydroxy-3-methylpentanoate <=> (S)-3-Methyl-2-oxopentanoic acid. (R)-2,3-Dihydroxy-3-methylpentanoate <=> (S)-3-Methyl-2-oxopentanoic acid + H2O (R05070, EC 4.2.1.9). Catalysed by dihydroxy-acid dehydratase: ilvD.
10. (S)-3-Methyl-2-oxopentanoic acid <=> L-Isoleucine. L-Isoleucine + 2-Oxoglutarate <=> (S)-3-Methyl-2-oxopentanoic acid + L-Glutamate (R02199, EC 2.6.1.42). Catalysed by branched-chain amino acid aminotransferase: PQO03_02325.

[Lysine biosynthesis, DAP aminotransferase pathway, aspartate => lysine (module M00527, complete in this genome)]
1. L-Aspartate <=> 4-Phospho-L-aspartate. ATP + L-Aspartate <=> ADP + 4-Phospho-L-aspartate (R00480, EC 2.7.2.4). Catalysed by aspartate kinase: PQO03_13030.
2. 4-Phospho-L-aspartate <=> L-Aspartate 4-semialdehyde. L-Aspartate 4-semialdehyde + Orthophosphate + NADP+ <=> 4-Phospho-L-aspartate + NADPH + H+ (R02291, EC 1.2.1.11). Catalysed by aspartate-semialdehyde dehydrogenase: PQO03_07105.
3. L-Aspartate 4-semialdehyde <=> (2S,4S)-4-Hydroxy-2,3,4,5-tetrahydrodipicolinate. L-Aspartate 4-semialdehyde + Pyruvate <=> (2S,4S)-4-Hydroxy-2,3,4,5-tetrahydrodipicolinate + H2O (R10147, EC 4.3.3.7). Catalysed by 4-hydroxy-tetrahydrodipicolinate synthase: dapA (PQO03_14730).
4. (2S,4S)-4-Hydroxy-2,3,4,5-tetrahydrodipicolinate <=> 2,3,4,5-Tetrahydrodipicolinate. 2,3,4,5-Tetrahydrodipicolinate + NAD+ + H2O <=> (2S,4S)-4-Hydroxy-2,3,4,5-tetrahydrodipicolinate + NADH + H+ (R04198, EC 1.17.1.8). Catalysed by 4-hydroxy-tetrahydrodipicolinate reductase: dapB (PQO03_13460). Alternatively: 2,3,4,5-Tetrahydrodipicolinate + NADP+ + H2O <=> (2S,4S)-4-Hydroxy-2,3,4,5-tetrahydrodipicolinate + NADPH + H+ (R04199, EC 1.17.1.8). Catalysed by 4-hydroxy-tetrahydrodipicolinate reductase: dapB.
5. 2,3,4,5-Tetrahydrodipicolinate <=> LL-2,6-Diaminoheptanedioate. LL-2,6-Diaminoheptanedioate + 2-Oxoglutarate <=> 2,3,4,5-Tetrahydrodipicolinate + L-Glutamate + H2O (R07613, EC 2.6.1.83). Catalysed by LL-diaminopimelate aminotransferase: PQO03_13120.
6. LL-2,6-Diaminoheptanedioate <=> meso-2,6-Diaminoheptanedioate (R02735, EC 5.1.1.7). Catalysed by diaminopimelate epimerase: dapF (PQO03_01220).
7. meso-2,6-Diaminoheptanedioate <=> L-Lysine. meso-2,6-Diaminoheptanedioate <=> L-Lysine + CO2 (R00451, EC 4.1.1.20). Catalysed by diaminopimelate decarboxylase: PQO03_19020.

[Shikimate pathway, phosphoenolpyruvate + erythrose-4P => chorismate (module M00022, complete in this genome)]
1. Phosphoenolpyruvate + D-Erythrose 4-phosphate <=> 2-Dehydro-3-deoxy-D-arabino-heptonate 7-phosphate. Phosphoenolpyruvate + D-Erythrose 4-phosphate + H2O <=> 2-Dehydro-3-deoxy-D-arabino-heptonate 7-phosphate + Orthophosphate (R01826, EC 2.5.1.54). Catalysed by 3-deoxy-7-phosphoheptulonate synthase: PQO03_04685, PQO03_14425.
2. 2-Dehydro-3-deoxy-D-arabino-heptonate 7-phosphate <=> 3-Dehydroquinate. 2-Dehydro-3-deoxy-D-arabino-heptonate 7-phosphate <=> 3-Dehydroquinate + Orthophosphate (R03083, EC 4.2.3.4). Catalysed by 3-dehydroquinate synthase: aroB (PQO03_03650), PQO03_16715.
3. 3-Dehydroquinate <=> 3-Dehydroshikimate. 3-Dehydroquinate <=> 3-Dehydroshikimate + H2O (R03084, EC 4.2.1.10). Catalysed by 3-dehydroquinate dehydratase I: PQO03_10695.
4. 3-Dehydroshikimate <=> Shikimate. Shikimate + NADP+ <=> 3-Dehydroshikimate + NADPH + H+ (R02413, EC 1.1.1.25). Catalysed by shikimate dehydrogenase: aroE (PQO03_04620).
5. Shikimate <=> Shikimate 3-phosphate. ATP + Shikimate <=> ADP + Shikimate 3-phosphate (R02412, EC 2.7.1.71). Catalysed by shikimate kinase: PQO03_03760, PQO03_18425.
6. Shikimate 3-phosphate <=> 5-O-(1-Carboxyvinyl)-3-phosphoshikimate. Phosphoenolpyruvate + Shikimate 3-phosphate <=> Orthophosphate + 5-O-(1-Carboxyvinyl)-3-phosphoshikimate (R03460, EC 2.5.1.19). Catalysed by 3-phosphoshikimate 1-carboxyvinyltransferase: aroA (PQO03_02170).
7. 5-O-(1-Carboxyvinyl)-3-phosphoshikimate <=> Chorismate. 5-O-(1-Carboxyvinyl)-3-phosphoshikimate <=> Chorismate + Orthophosphate (R01714, EC 4.2.3.5). Catalysed by chorismate synthase: aroC (PQO03_18385).

[Tryptophan biosynthesis, chorismate => tryptophan (module M00023, complete in this genome)]
1. Chorismate <=> Anthranilate. Chorismate + Ammonia <=> Anthranilate + Pyruvate + H2O (R00985, EC 4.1.3.27). Catalysed by anthranilate synthase component I: trpE (PQO03_02320); anthranilate synthase component II: PQO03_04100. Alternatively: Chorismate + L-Glutamine <=> Anthranilate + Pyruvate + L-Glutamate (R00986, EC 4.1.3.27). Catalysed by anthranilate synthase component I: trpE; anthranilate synthase component II: PQO03_04100.
2. Anthranilate <=> N-(5-Phospho-D-ribosyl)anthranilate. N-(5-Phospho-D-ribosyl)anthranilate + Diphosphate <=> Anthranilate + 5-Phospho-alpha-D-ribose 1-diphosphate (R01073, EC 2.4.2.18). Catalysed by anthranilate phosphoribosyltransferase: trpD (PQO03_20240).
3. N-(5-Phospho-D-ribosyl)anthranilate <=> 1-(2-Carboxyphenylamino)-1-deoxy-D-ribulose 5-phosphate (R03509, EC 5.3.1.24). Catalysed by phosphoribosylanthranilate isomerase: PQO03_09985.
4. 1-(2-Carboxyphenylamino)-1-deoxy-D-ribulose 5-phosphate <=> Indoleglycerol phosphate. 1-(2-Carboxyphenylamino)-1-deoxy-D-ribulose 5-phosphate <=> Indoleglycerol phosphate + CO2 + H2O (R03508, EC 4.1.1.48). Catalysed by indole-3-glycerol phosphate synthase: trpC (PQO03_15480).
5. Indoleglycerol phosphate <=> L-Tryptophan. L-Serine + Indoleglycerol phosphate <=> L-Tryptophan + D-Glyceraldehyde 3-phosphate + H2O (R02722, EC 4.2.1.20). Catalysed by tryptophan synthase alpha chain: trpA (PQO03_21590); tryptophan synthase beta chain: trpB (PQO03_21585).

[Ornithine-ammonia cycle (module M00978, complete in this genome)]
1. Ammonia <=> L-Glutamine. ATP + L-Glutamate + Ammonia <=> ADP + Orthophosphate + L-Glutamine (R00253, EC 6.3.1.2). Catalysed by glutamine synthetase: PQO03_15825.
2. L-Glutamine <=> Carbamoyl phosphate. 2 ATP + L-Glutamine + HCO3- + H2O <=> 2 ADP + Orthophosphate + L-Glutamate + Carbamoyl phosphate (R00575, EC 6.3.5.5). Catalysed by carbamoyl-phosphate synthase large subunit: carB (PQO03_07210); carbamoyl-phosphate synthase small subunit: carA (PQO03_21235).
3. Carbamoyl phosphate <=> L-Citrulline. Carbamoyl phosphate + L-Ornithine <=> Orthophosphate + L-Citrulline (R01398, EC 2.1.3.3). Catalysed by ornithine carbamoyltransferase: argF (PQO03_14875).
4. L-Citrulline <=> N-(L-Arginino)succinate. ATP + L-Citrulline + L-Aspartate <=> AMP + Diphosphate + N-(L-Arginino)succinate (R01954, EC 6.3.4.5). Catalysed by argininosuccinate synthase: argG (PQO03_19820).
5. N-(L-Arginino)succinate <=> L-Arginine. N-(L-Arginino)succinate <=> Fumarate + L-Arginine (R01086, EC 4.3.2.1). Catalysed by argininosuccinate lyase: PQO03_09940.
6. L-Arginine <=> CO2 + Ammonia. L-Arginine + 2 H2O <=> L-Ornithine + CO2 + 2 Ammonia (R13308, EC 3.5.3.27). Catalysed by arginine dihydrolase / ornithine cyclodeaminase: PQO03_11765.

[Leucine biosynthesis, 2-oxoisovalerate => 2-oxoisocaproate (module M00432, complete in this genome)]
1. 3-Methyl-2-oxobutanoic acid + Acetyl-CoA <=> alpha-Isopropylmalate. alpha-Isopropylmalate + CoA <=> Acetyl-CoA + 3-Methyl-2-oxobutanoic acid + H2O (R01213, EC 2.3.3.13). Catalysed by 2-isopropylmalate synthase: PQO03_07145, cimA (PQO03_19835).
2. alpha-Isopropylmalate <=> (2R,3S)-3-Isopropylmalate. alpha-Isopropylmalate <=> 2-Isopropylmaleate + H2O (R03968, EC 4.2.1.33). Catalysed by 3-isopropylmalate/(R)-2-methylmalate dehydratase large subunit: leuC (PQO03_08860), PQO03_13490; 3-isopropylmalate/(R)-2-methylmalate dehydratase small subunit: PQO03_08865, PQO03_13495. Then: (2R,3S)-3-Isopropylmalate <=> 2-Isopropylmaleate + H2O (R04001, EC 4.2.1.33). Catalysed by 3-isopropylmalate/(R)-2-methylmalate dehydratase large subunit: leuC, PQO03_13490; 3-isopropylmalate/(R)-2-methylmalate dehydratase small subunit: PQO03_08865, PQO03_13495.
3. (2R,3S)-3-Isopropylmalate => 4-Methyl-2-oxopentanoate. (2R,3S)-3-Isopropylmalate + NAD+ <=> (2S)-2-Isopropyl-3-oxosuccinate + NADH + H+ (R04426, EC 1.1.1.85). Catalysed by 3-isopropylmalate dehydrogenase: leuB (PQO03_13500). Then: 4-Methyl-2-oxopentanoate + CO2 <=> (2S)-2-Isopropyl-3-oxosuccinate (R01652). Non-enzymatic.

[Cysteine biosynthesis, serine => cysteine (module M00021, complete in this genome)]
1. L-Serine <=> O-Acetyl-L-serine. L-Serine + Acetyl-CoA <=> O-Acetyl-L-serine + CoA (R00586, EC 2.3.1.30). Catalysed by serine O-acetyltransferase: cysE (PQO03_14690).
2. O-Acetyl-L-serine + Hydrogen sulfide <=> L-Cysteine. O-Acetyl-L-serine + Hydrogen sulfide <=> L-Cysteine + Acetate (R00897, EC 2.5.1.47). Catalysed by cysteine synthase: cysK (PQO03_20230).

[Heme biosynthesis, plants and bacteria, glutamate => heme (module M00121, partly present)]
1. L-Glutamate <=> L-Glutamyl-tRNA(Glu). tRNA(Glu) + L-Glutamate + ATP <=> L-Glutamyl-tRNA(Glu) + Diphosphate + AMP (R05578, EC 6.1.1.17). Catalysed by glutamyl-tRNA synthetase: PQO03_10470, PQO03_14835.
2. L-Glutamyl-tRNA(Glu) <=> (S)-4-Amino-5-oxopentanoate. L-Glutamyl-tRNA(Glu) + NADPH + H+ <=> (S)-4-Amino-5-oxopentanoate + tRNA(Glu) + NADP+ (R04109, EC 1.2.1.70). Catalysed by glutamyl-tRNA reductase: hemA (PQO03_13045).
3. (S)-4-Amino-5-oxopentanoate <=> 5-Aminolevulinate. 5-Aminolevulinate <=> (S)-4-Amino-5-oxopentanoate (R02272, EC 5.4.3.8). Catalysed by glutamate-1-semialdehyde 2,1-aminomutase: PQO03_04370, hemL (PQO03_19065), PQO03_20470.
4. 5-Aminolevulinate <=> Porphobilinogen. 2 5-Aminolevulinate <=> Porphobilinogen + 2 H2O (R00036, EC 4.2.1.24). Catalysed by porphobilinogen synthase: hemB (PQO03_12915).
5. Porphobilinogen <=> Hydroxymethylbilane. 4 Porphobilinogen + H2O <=> Hydroxymethylbilane + 4 Ammonia (R00084, EC 2.5.1.61). Catalysed by hydroxymethylbilane synthase: hemC (PQO03_13050).
6. Hydroxymethylbilane <=> Uroporphyrinogen III. Hydroxymethylbilane <=> Uroporphyrinogen III + H2O (R03165, EC 4.2.1.75). Catalysed by uroporphyrinogen-III synthase: PQO03_19535.
7. Uroporphyrinogen III <=> Coproporphyrinogen III. Uroporphyrinogen III <=> Coproporphyrinogen III + 4 CO2 (R03197, EC 4.1.1.37). Catalysed by uroporphyrinogen decarboxylase: hemE (PQO03_19060).
8. Coproporphyrinogen III <=> Protoporphyrinogen IX. Coproporphyrinogen III + Oxygen <=> Protoporphyrinogen IX + 2 CO2 + 2 H2O (R03220, EC 1.3.3.3). Catalysed by coproporphyrinogen III oxidase: hemF (PQO03_19550). Alternatively: Coproporphyrinogen III + 2 S-Adenosyl-L-methionine <=> Protoporphyrinogen IX + 2 CO2 + 2 L-Methionine + 2 5'-Deoxyadenosine (R06895, EC 1.3.98.3). Catalysed by oxygen-independent coproporphyrinogen III oxidase: hemN (PQO03_08395).
9. Protoporphyrinogen IX <=> Protoporphyrin. Protoporphyrinogen IX + 3 Oxygen <=> Protoporphyrin + 3 Hydrogen peroxide (R03222, EC 1.3.3.4). Catalysed by protoporphyrinogen/coproporphyrinogen III oxidase: hemG (PQO03_13035).
10. Protoporphyrin <=> Heme. Reaction R00310.

[Histidine biosynthesis, PRPP => histidine (module M00026, partly present)]
1. 5-Phospho-alpha-D-ribose 1-diphosphate <=> 1-(5-Phospho-D-ribosyl)-ATP. 1-(5-Phospho-D-ribosyl)-ATP + Diphosphate <=> ATP + 5-Phospho-alpha-D-ribose 1-diphosphate (R01071, EC 2.4.2.17). Catalysed by ATP phosphoribosyltransferase: hisG (PQO03_10540).
2. 1-(5-Phospho-D-ribosyl)-ATP <=> Phosphoribosyl-AMP. 1-(5-Phospho-D-ribosyl)-ATP + H2O <=> Phosphoribosyl-AMP + Diphosphate (R04035, EC 3.6.1.31). Catalysed by phosphoribosyl-ATP pyrophosphohydrolase: PQO03_14700.
3. Phosphoribosyl-AMP <=> 5-(5-Phospho-D-ribosylaminoformimino)-1-(5-phosphoribosyl)-imidazole-4-carboxamide. Phosphoribosyl-AMP + H2O <=> 5-(5-Phospho-D-ribosylaminoformimino)-1-(5-phosphoribosyl)-imidazole-4-carboxamide (R04037, EC 3.5.4.19). Catalysed by phosphoribosyl-AMP cyclohydrolase: hisI (PQO03_10285).
4. 5-(5-Phospho-D-ribosylaminoformimino)-1-(5-phosphoribosyl)-imidazole-4-carboxamide <=> N-(5'-Phospho-D-1'-ribulosylformimino)-5-amino-1-(5''-phospho-D-ribosyl)-4-imidazolecarboxamide (R04640, EC 5.3.1.16). Catalysed by phosphoribosylformimino-5-aminoimidazole carboxamide ribotide isomerase: hisA (PQO03_03450).
5. N-(5'-Phospho-D-1'-ribulosylformimino)-5-amino-1-(5''-phospho-D-ribosyl)-4-imidazolecarboxamide <=> D-erythro-1-(Imidazol-4-yl)glycerol 3-phosphate. N-(5'-Phospho-D-1'-ribulosylformimino)-5-amino-1-(5''-phospho-D-ribosyl)-4-imidazolecarboxamide + L-Glutamine <=> D-erythro-1-(Imidazol-4-yl)glycerol 3-phosphate + 1-(5'-Phosphoribosyl)-5-amino-4-imidazolecarboxamide + L-Glutamate (R04558, EC 4.3.2.10). Catalysed by imidazole glycerol-phosphate synthase subunit HisF: hisF (PQO03_07795); imidazole glycerol-phosphate synthase subunit HisH: hisH (PQO03_07790).
6. D-erythro-1-(Imidazol-4-yl)glycerol 3-phosphate <=> 3-(Imidazol-4-yl)-2-oxopropyl phosphate. D-erythro-1-(Imidazol-4-yl)glycerol 3-phosphate <=> 3-(Imidazol-4-yl)-2-oxopropyl phosphate + H2O (R03457, EC 4.2.1.19). Catalysed by imidazoleglycerol-phosphate dehydratase: hisB (PQO03_03085).
7. 3-(Imidazol-4-yl)-2-oxopropyl phosphate <=> L-Histidinol phosphate. L-Histidinol phosphate + 2-Oxoglutarate <=> 3-(Imidazol-4-yl)-2-oxopropyl phosphate + L-Glutamate (R03243, EC 2.6.1.9). Catalysed by histidinol-phosphate aminotransferase: hisC (PQO03_03395), hisC (PQO03_04105).
8. L-Histidinol phosphate <=> L-Histidinol. Reaction R03013.
9. L-Histidinol <=> L-Histidinal. L-Histidinol + NAD+ <=> L-Histidinal + NADH + H+ (R03012, EC 1.1.1.23). Catalysed by histidinol dehydrogenase: hisD (PQO03_04575).
10. L-Histidinal <=> L-Histidine. L-Histidinal + H2O + NAD+ <=> L-Histidine + NADH + H+ (R01163, EC 1.1.1.23). Catalysed by histidinol dehydrogenase: hisD.

[C5 isoprenoid biosynthesis, non-mevalonate pathway (module M00096, partly present)]
1. D-Glyceraldehyde 3-phosphate + Pyruvate <=> 1-Deoxy-D-xylulose 5-phosphate. Pyruvate + D-Glyceraldehyde 3-phosphate <=> 1-Deoxy-D-xylulose 5-phosphate + CO2 (R05636, EC 2.2.1.7). Catalysed by 1-deoxy-D-xylulose-5-phosphate synthase: dxs (PQO03_19130).
2. 1-Deoxy-D-xylulose 5-phosphate <=> 2-C-Methyl-D-erythritol 4-phosphate. 2-C-Methyl-D-erythritol 4-phosphate + NADP+ <=> 1-Deoxy-D-xylulose 5-phosphate + NADPH + H+ (R05688, EC 1.1.1.267). Catalysed by 1-deoxy-D-xylulose-5-phosphate reductoisomerase: dxr (PQO03_14820).
3. 2-C-Methyl-D-erythritol 4-phosphate <=> 4-(Cytidine 5'-diphospho)-2-C-methyl-D-erythritol. 2-C-Methyl-D-erythritol 4-phosphate + CTP <=> 4-(Cytidine 5'-diphospho)-2-C-methyl-D-erythritol + Diphosphate (R05633, EC 2.7.7.60). Catalysed by 2-C-methyl-D-erythritol 4-phosphate cytidylyltransferase: PQO03_11195.
4. 4-(Cytidine 5'-diphospho)-2-C-methyl-D-erythritol <=> 2-Phospho-4-(cytidine 5'-diphospho)-2-C-methyl-D-erythritol. 4-(Cytidine 5'-diphospho)-2-C-methyl-D-erythritol + ATP <=> 2-Phospho-4-(cytidine 5'-diphospho)-2-C-methyl-D-erythritol + ADP (R05634, EC 2.7.1.148). Catalysed by 4-diphosphocytidyl-2-C-methyl-D-erythritol kinase: ispE (PQO03_19155).
5. 2-Phospho-4-(cytidine 5'-diphospho)-2-C-methyl-D-erythritol <=> 2-C-Methyl-D-erythritol 2,4-cyclodiphosphate. 2-Phospho-4-(cytidine 5'-diphospho)-2-C-methyl-D-erythritol <=> 2-C-Methyl-D-erythritol 2,4-cyclodiphosphate + CMP (R05637, EC 4.6.1.12). Catalysed by 2-C-methyl-D-erythritol 2,4-cyclodiphosphate synthase: ispF (PQO03_06835).
6. 2-C-Methyl-D-erythritol 2,4-cyclodiphosphate <=> 1-Hydroxy-2-methyl-2-butenyl 4-diphosphate. 2-C-Methyl-D-erythritol 2,4-cyclodiphosphate + 2 Reduced ferredoxin <=> 1-Hydroxy-2-methyl-2-butenyl 4-diphosphate + H2O + 2 Oxidized ferredoxin (R08689, EC 1.17.7.1). Catalysed by (E)-4-hydroxy-3-methylbut-2-enyl-diphosphate synthase: ispG (PQO03_01170). Alternatively: 1-Hydroxy-2-methyl-2-butenyl 4-diphosphate + H2O + Oxidized flavodoxin <=> 2-C-Methyl-D-erythritol 2,4-cyclodiphosphate + Reduced flavodoxin (R10859, EC 1.17.7.3). Catalysed by (E)-4-hydroxy-3-methylbut-2-enyl-diphosphate synthase: ispG.
7. 1-Hydroxy-2-methyl-2-butenyl 4-diphosphate <=> Isopentenyl diphosphate. 1-Hydroxy-2-methyl-2-butenyl 4-diphosphate + 2 Reduced ferredoxin + 2 H+ <=> Isopentenyl diphosphate + 2 Oxidized ferredoxin + H2O (R05884, EC 1.17.7.4). Catalysed by 4-hydroxy-3-methylbut-2-en-1-yl diphosphate reductase: ispH (PQO03_19145).
8. Isopentenyl diphosphate <=> Dimethylallyl diphosphate. Reaction R01123.

[Threonine biosynthesis, aspartate => homoserine => threonine (module M00018, partly present)]
1. L-Aspartate <=> 4-Phospho-L-aspartate. Reaction R00480 (PQO03_13030), as in step 1 of module M00527.
2. 4-Phospho-L-aspartate <=> L-Aspartate 4-semialdehyde. Reaction R02291 (PQO03_07105), as in step 2 of module M00527.
3. L-Aspartate 4-semialdehyde <=> L-Homoserine. L-Homoserine + NAD+ <=> L-Aspartate 4-semialdehyde + NADH + H+ (R01773, EC 1.1.1.3). Catalysed by homoserine dehydrogenase: PQO03_09330. Alternatively: L-Homoserine + NADP+ <=> L-Aspartate 4-semialdehyde + NADPH + H+ (R01775, EC 1.1.1.3). Catalysed by homoserine dehydrogenase: PQO03_09330.
4. L-Homoserine <=> O-Phospho-L-homoserine. Reaction R01771.
5. O-Phospho-L-homoserine <=> L-Threonine. O-Phospho-L-homoserine + H2O <=> L-Threonine + Orthophosphate (R01466, EC 4.2.3.1). Catalysed by threonine synthase: thrC (PQO03_09325).

[Glyoxylate cycle (module M00012, partly present)]
1. Acetyl-CoA + Oxaloacetate <=> Citrate. Citrate + CoA <=> Acetyl-CoA + H2O + Oxaloacetate (R00351, EC 2.3.3.1). Catalysed by citrate synthase: PQO03_03490.
2. Citrate <=> cis-Aconitate. Citrate <=> cis-Aconitate + H2O (R01325, EC 4.2.1.3). Catalysed by aconitate hydratase 2 / 2-methylisocitrate dehydratase: acnB (PQO03_05380).
3. cis-Aconitate <=> Isocitrate. Isocitrate <=> cis-Aconitate + H2O (R01900, EC 4.2.1.3). Catalysed by aconitate hydratase 2 / 2-methylisocitrate dehydratase: acnB.
4. Isocitrate <=> Glyoxylate. Reaction R00479.
5. Acetyl-CoA + Glyoxylate => (S)-Malate. Reaction R00472 or R00473 then R10612.
6. (S)-Malate <=> Oxaloacetate. (S)-Malate + NAD+ <=> Oxaloacetate + NADH + H+ (R00342, EC 1.1.1.37). Catalysed by malate dehydrogenase: PQO03_19150.

[Pantothenate biosynthesis, valine/L-aspartate => pantothenate (module M00119, partly present)]
1. L-Valine <=> 3-Methyl-2-oxobutanoic acid. Reaction R01214 (PQO03_02325), as in step 5 of module M00019.
2. 3-Methyl-2-oxobutanoic acid <=> 2-Dehydropantoate. 5,10-Methylenetetrahydrofolate + 3-Methyl-2-oxobutanoic acid + H2O <=> Tetrahydrofolate + 2-Dehydropantoate (R01226, EC 2.1.2.11). Catalysed by 3-methyl-2-oxobutanoate hydroxymethyltransferase: panB (PQO03_02585).
3. 2-Dehydropantoate <=> (R)-Pantoate. Reaction R02472.
4. New starting compound: L-Aspartate <=> beta-Alanine. L-Aspartate <=> beta-Alanine + CO2 (R00489, EC 4.1.1.11). Catalysed by aspartate 1-decarboxylase: PQO03_02360.
5. (R)-Pantoate + beta-Alanine <=> Pantothenate. ATP + (R)-Pantoate + beta-Alanine <=> AMP + Diphosphate + Pantothenate (R02473, EC 6.3.2.1). Catalysed by pantoate--beta-alanine ligase: panC (PQO03_02590).

[C10-C20 isoprenoid biosynthesis, bacteria (module M00364, partly present)]
1. Dimethylallyl diphosphate + Isopentenyl diphosphate <=> Geranyl diphosphate. Dimethylallyl diphosphate + Isopentenyl diphosphate <=> Diphosphate + Geranyl diphosphate (R01658, EC 2.5.1.1). Catalysed by geranylgeranyl diphosphate synthase, type I: PQO03_14735.
2. Geranyl diphosphate + Isopentenyl diphosphate <=> trans,trans-Farnesyl diphosphate. Geranyl diphosphate + Isopentenyl diphosphate <=> Diphosphate + trans,trans-Farnesyl diphosphate (R02003, EC 2.5.1.10). Catalysed by geranylgeranyl diphosphate synthase, type I: PQO03_14735.
3. trans,trans-Farnesyl diphosphate + Isopentenyl diphosphate <=> Geranylgeranyl diphosphate. trans,trans-Farnesyl diphosphate + Isopentenyl diphosphate <=> Diphosphate + Geranylgeranyl diphosphate (R02061, EC 2.5.1.29). Catalysed by geranylgeranyl diphosphate synthase, type I: PQO03_14735.

[dTDP-L-Rha biosynthesis, Glc-1P => dTDP-L-Rha (module M00793, partly present)]
1. D-Glucose 1-phosphate <=> dTDP-glucose. dTTP + D-Glucose 1-phosphate <=> Diphosphate + dTDP-glucose (R02328, EC 2.7.7.24). Catalysed by glucose-1-phosphate thymidylyltransferase: rfbA (PQO03_09580), rfbA (PQO03_15005).
2. dTDP-glucose <=> dTDP-4-oxo-6-deoxy-D-glucose. dTDP-glucose <=> dTDP-4-oxo-6-deoxy-D-glucose + H2O (R06513, EC 4.2.1.46). Catalysed by dTDP-glucose 4,6-dehydratase: rfbB (PQO03_10230), rfbB (PQO03_15105).
3. dTDP-4-oxo-6-deoxy-D-glucose <=> dTDP-4-dehydro-beta-L-rhamnose. Reaction R06514.
4. dTDP-4-dehydro-beta-L-rhamnose <=> dTDP-L-rhamnose. dTDP-L-rhamnose + NADP+ <=> dTDP-4-dehydro-beta-L-rhamnose + NADPH + H+ (R02777, EC 1.1.1.133). Catalysed by dTDP-4-dehydrorhamnose reductase: PQO03_10705.

[Further reactions]
- 3-Oxo-OPC8-CoA <=> OPC6-CoA. OPC6-CoA + Acetyl-CoA <=> CoA + 3-Oxo-OPC8-CoA (R07891, EC 2.3.1.16). Catalysed by acetyl-CoA acyltransferase: PQO03_16965.
- 3-Oxo-OPC6-CoA <=> OPC4-CoA. OPC4-CoA + Acetyl-CoA <=> CoA + 3-Oxo-OPC6-CoA (R07895, EC 2.3.1.16). Catalysed by acetyl-CoA acyltransferase: PQO03_16965.
- 3-Oxo-OPC4-CoA <=> (+)-7-Isojasmonic acid CoA. (+)-7-Isojasmonic acid CoA + Acetyl-CoA <=> CoA + 3-Oxo-OPC4-CoA (R07899, EC 2.3.1.16). Catalysed by acetyl-CoA acyltransferase: PQO03_16965.
- Acetyl-CoA <=> Acetoacetyl-CoA. 2 Acetyl-CoA <=> CoA + Acetoacetyl-CoA (R00238, EC 2.3.1.16). Catalysed by acetyl-CoA acyltransferase: PQO03_16965.
- trans-Anhydromevalonate 5-phosphate <=> Isopentenyl phosphate. trans-Anhydromevalonate 5-phosphate <=> Isopentenyl phosphate + CO2 (R12895, EC 4.1.1.126). Catalysed by flavin prenyltransferase: PQO03_13275.
- 2-Phosphoglycolate <=> Glycolate. 2-Phosphoglycolate + H2O <=> Glycolate + Orthophosphate (R01334, EC 3.1.3.18). Catalysed by phosphoglycolate phosphatase: PQO03_18470.
- Glycolate + Oxygen <=> Glyoxylate + Hydrogen peroxide (R00475, EC 1.1.3.15). Catalysed by glycolate dehydrogenase FAD-linked subunit: PQO03_06040; glycolate dehydrogenase iron-sulfur subunit: PQO03_06030.
- Glycine <=> L-Serine. 5,10-Methylenetetrahydrofolate + Glycine + H2O <=> Tetrahydrofolate + L-Serine (R00945, EC 2.1.2.1). Catalysed by glycine hydroxymethyltransferase: PQO03_19085.
- Hydroxypyruvate <=> D-Glycerate. D-Glycerate + NAD+ <=> Hydroxypyruvate + NADH + H+ (R01388, EC 1.1.1.29). Catalysed by glycerate dehydrogenase: PQO03_06305.
- Glycine <=> Ammonia. Glycine + Tetrahydrofolate + NAD+ <=> 5,10-Methylenetetrahydrofolate + Ammonia + CO2 + NADH + H+ (R01221, EC 1.4.1.27). Catalysed by glycine cleavage system P protein (glycine dehydrogenase): gcvPB (PQO03_19440); dihydrolipoyl dehydrogenase: lpdA (PQO03_02400), lpdA (PQO03_09450), PQO03_21790; glycine cleavage system T protein (aminomethyltransferase): gcvT (PQO03_19435); glycine cleavage system H protein: gcvH (PQO03_16835).
- GTP <=> 2,5-Diamino-6-(5-phospho-D-ribosylamino)pyrimidin-4(3H)-one. GTP + 4 H2O <=> Formate + 2,5-Diamino-6-(5-phospho-D-ribosylamino)pyrimidin-4(3H)-one + 2 Orthophosphate (R00425, EC 3.5.4.25). Catalysed by 3,4-dihydroxy 2-butanone 4-phosphate synthase / GTP cyclohydrolase II: ribB (PQO03_10620), PQO03_03405, PQO03_03410.
- 2,5-Diamino-6-(5-phospho-D-ribosylamino)pyrimidin-4(3H)-one <=> 5-Amino-6-(5'-phosphoribosylamino)uracil. 2,5-Diamino-6-(5-phospho-D-ribosylamino)pyrimidin-4(3H)-one + H2O <=> 5-Amino-6-(5'-phosphoribosylamino)uracil + Ammonia (R03459, EC 3.5.4.26). Catalysed by diaminohydroxyphosphoribosylaminopyrimidine deaminase / 5-amino-6-(5-phosphoribosylamino)uracil reductase: ribD (PQO03_12570).
- 5-Amino-6-(5'-phosphoribosylamino)uracil <=> 5-Amino-6-(5'-phospho-D-ribitylamino)uracil. 5-Amino-6-(5'-phospho-D-ribitylamino)uracil + NADP+ <=> 5-Amino-6-(5'-phosphoribosylamino)uracil + NADPH + H+ (R03458, EC 1.1.1.193). Catalysed by diaminohydroxyphosphoribosylaminopyrimidine deaminase / 5-amino-6-(5-phosphoribosylamino)uracil reductase: ribD.
- D-Ribulose 5-phosphate <=> L-3,4-Dihydroxybutan-2-one 4-phosphate. D-Ribulose 5-phosphate <=> L-3,4-Dihydroxybutan-2-one 4-phosphate + Formate (R07281, EC 4.1.99.12). Catalysed by 3,4-dihydroxy 2-butanone 4-phosphate synthase: ribB; 3,4-dihydroxy 2-butanone 4-phosphate synthase / GTP cyclohydrolase II: ribB, PQO03_03405, PQO03_03410.
- 5-Amino-6-(1-D-ribitylamino)uracil + L-3,4-Dihydroxybutan-2-one 4-phosphate <=> 6,7-Dimethyl-8-(D-ribityl)lumazine. 5-Amino-6-(1-D-ribitylamino)uracil + L-3,4-Dihydroxybutan-2-one 4-phosphate <=> 6,7-Dimethyl-8-(D-ribityl)lumazine + 2 H2O + Orthophosphate (R04457, EC 2.5.1.78). Catalysed by 6,7-dimethyl-8-ribityllumazine synthase: ribH (PQO03_10615).
- Riboflavin <=> FMN. ATP + Riboflavin <=> ADP + FMN (R00549, EC 2.7.1.26). Catalysed by riboflavin kinase / FMN adenylyltransferase: ribF (PQO03_01775).
- FMN <=> FAD. ATP + FMN <=> Diphosphate + FAD (R00161, EC 2.7.7.2). Catalysed by riboflavin kinase / FMN adenylyltransferase: ribF.
- 1,4-Dihydroxy-2-naphthoate + all-trans-Polyprenyl diphosphate <=> Demethylmenaquinol. all-trans-Polyprenyl diphosphate + 1,4-Dihydroxy-2-naphthoate <=> Demethylmenaquinol + Diphosphate + CO2 (R10757, EC 2.5.1.74). Catalysed by 1,4-dihydroxy-2-naphthoate polyprenyltransferase: PQO03_20835.
- Demethylmenaquinol <=> Menaquinol. Demethylmenaquinol + S-Adenosyl-L-methionine <=> Menaquinol + S-Adenosyl-L-homocysteine (R09736, EC 2.1.1.163). Catalysed by demethylmenaquinone methyltransferase / 2-methoxy-6-polyprenyl-1,4-benzoquinol methylase: PQO03_13265.
- 4-Hydroxy-3-polyprenylbenzoate <=> 2-Polyprenylphenol. 2-Polyprenylphenol + CO2 <=> 4-Hydroxy-3-polyprenylbenzoate (R04985, EC 4.1.1.98). Catalysed by 4-hydroxy-3-polyprenylbenzoate decarboxylase: PQO03_03775; flavin prenyltransferase: PQO03_13275.
- 2-Methoxy-6-all-trans-polyprenyl-1,4-benzoquinol <=> 5-Methoxy-2-methyl-3-(all-trans-polyprenyl)benzene-1,4-diol. S-Adenosyl-L-methionine + 2-Methoxy-6-all-trans-polyprenyl-1,4-benzoquinol <=> S-Adenosyl-L-homocysteine + 5-Methoxy-2-methyl-3-(all-trans-polyprenyl)benzene-1,4-diol (R09737, EC 2.1.1.201). Catalysed by demethylmenaquinone methyltransferase / 2-methoxy-6-polyprenyl-1,4-benzoquinol methylase: PQO03_13265.
- D-Mannose 6-phosphate <=> D-Mannose 1-phosphate (R01818, EC 5.4.2.8). Catalysed by phosphomannomutase: PQO03_10235, PQO03_14370, PQO03_17305.
- D-Mannose 1-phosphate <=> GDP-mannose. GTP + D-Mannose 1-phosphate <=> Diphosphate + GDP-mannose (R00885, EC 2.7.7.13). Catalysed by mannose-1-phosphate guanylyltransferase: PQO03_09690, PQO03_10240.
- L-Galactose <=> L-Galactono-1,4-lactone. L-Galactose + NAD+ <=> L-Galactono-1,4-lactone + NADH + H+ (R07675, EC 1.1.1.122). Catalysed by D-threo-aldose 1-dehydrogenase: PQO03_03030.
- Indoleglycerol phosphate <=> Indole. Indoleglycerol phosphate <=> Indole + D-Glyceraldehyde 3-phosphate (R02340, EC 4.2.1.20). Catalysed by tryptophan synthase alpha chain: trpA; tryptophan synthase beta chain: trpB.
- L-Methionine <=> S-Adenosyl-L-methionine. Orthophosphate + Diphosphate + S-Adenosyl-L-methionine <=> ATP + L-Methionine + H2O (R00177, EC 2.5.1.6). Catalysed by S-adenosylmethionine synthetase: metK (PQO03_19965).
- D-Glucose 1-phosphate <=> ADP-glucose. ATP + D-Glucose 1-phosphate <=> Diphosphate + ADP-glucose (R00948, EC 2.7.7.27). Catalysed by glucose-1-phosphate adenylyltransferase: glgC (PQO03_14740).
- Amylose <=> Starch (R02110, EC 2.4.1.18). Catalysed by 1,4-alpha-glucan branching enzyme: glgB (PQO03_09915).
- Chorismate <=> Prephenate (R01715, EC 5.4.99.5). Catalysed by chorismate mutase / prephenate dehydratase: pheA (PQO03_21105).
- Prephenate <=> Phenylpyruvate. Prephenate <=> Phenylpyruvate + H2O + CO2 (R01373, EC 4.2.1.51). Catalysed by chorismate mutase / prephenate dehydratase: pheA.
- Phenylpyruvate <=> L-Phenylalanine. L-Phenylalanine + 2-Oxoglutarate <=> Phenylpyruvate + L-Glutamate (R00694, EC 2.6.1.9). Catalysed by histidinol-phosphate aminotransferase: hisC.
- L-Arogenate <=> L-Phenylalanine. L-Arogenate <=> L-Phenylalanine + H2O + CO2 (R00691, EC 4.2.1.51). Catalysed by chorismate mutase / prephenate dehydratase: pheA.
- L-Glutamate + L-Cysteine => gamma-L-Glutamyl-L-cysteine. ATP + L-Glutamate + L-Cysteine <=> ADP + Orthophosphate + gamma-L-Glutamyl-L-cysteine (R00894, EC 6.3.2.2). Catalysed by glutamate---cysteine ligase: gshA (PQO03_09255).
- trans,trans-Farnesyl diphosphate <=> di-trans,poly-cis-Undecaprenyl diphosphate. trans,trans-Farnesyl diphosphate + 8 Isopentenyl diphosphate <=> di-trans,poly-cis-Undecaprenyl diphosphate + 8 Diphosphate (R06447, EC 2.5.1.31). Catalysed by undecaprenyl diphosphate synthase: uppS (PQO03_14810).
- trans,trans-Farnesyl diphosphate <=> all-trans-Octaprenyl diphosphate. trans,trans-Farnesyl diphosphate + 5 Isopentenyl diphosphate <=> all-trans-Octaprenyl diphosphate + 5 Diphosphate (R09248, EC 2.5.1.90). Catalysed by octaprenyl-diphosphate synthase: PQO03_13280.
- Acetyl-CoA <=> Malonyl-CoA. ATP + Acetyl-CoA + HCO3- <=> ADP + Orthophosphate + Malonyl-CoA (R00742, EC 6.4.1.2). Catalysed by acetyl-CoA carboxylase, biotin carboxylase subunit: PQO03_12465; acetyl-CoA carboxylase carboxyl transferase subunit alpha: PQO03_06980; acetyl-CoA carboxylase carboxyl transferase subunit beta: accD (PQO03_19400); acetyl-CoA carboxylase biotin carboxyl carrier protein: accB (PQO03_11190).
- Acetate <=> Acetyl-CoA. ATP + Acetate + CoA <=> AMP + Diphosphate + Acetyl-CoA (R00235, EC 6.2.1.1). Catalysed by acetyl-CoA synthetase: acs (PQO03_02665).
